methylgallate degradation in an organism or community that the file does not name
Subsystem of filtered-Reactions.tbl (DriesClose/Validation-PaRMMoSaHN), a genome-scale metabolic model of an organism or community that the file does not name. It holds 3 reactions and 3 genes.

1. oxaloacetate carboxy-lyase (pyruvate-forming), EC 1.1.1.38
   H+ + Oxaloacetate -> CO2 + Pyruvate  (cytosol)
   Genes: BPNJPA_07125 or BPNJPA_09675

2. D-4-Hydroxy-2-oxoglutarate glyoxylate-lyase, EC 4.1.1.112, 4.1.1.3, 7.2.4.2
   (2R)-2-hydroxy-4-oxopentanedioate <-> Pyruvate + Glyoxalate  (cytosol)
   Genes: BPNJPA_07125 or BPNJPA_12335

3. methyloxaloacetate carboxy-lyase (2-oxobutanoate-forming), EC 4.1.1.112, 4.1.1.3, 7.2.4.2
   H+ + Methyloxaloacetate -> CO2 + 2-Oxobutyrate  (cytosol)
   Genes: BPNJPA_07125